Pathway: Carbon metabolism - Yinghuangia sp. ASG 101
KEGG pathway yia01200
Organism: Yinghuangia sp. ASG 101 (Prokaryotes > Bacteria > Actinomycetota > Yinghuangia)
The steps and any description are KEGG's general ones. This genome's genes are matched to them by orthology.
Class: Pathway map

[Pentose phosphate pathway (Pentose phosphate cycle) (module M00004, complete in this genome)]
Step 1: beta-D-Glucose 6-phosphate => D-Glucono-1,5-lactone 6-phosphate. beta-D-Glucose 6-phosphate + NADP+ <=> D-Glucono-1,5-lactone 6-phosphate + NADPH + H+ (R02736, EC 1.1.1.363, 1.1.1.49). Catalysed by glucose-6-phosphate 1-dehydrogenase: zwf (LO772_25255). Alternatively: beta-D-Glucose 6-phosphate + NAD+ <=> D-Glucono-1,5-lactone 6-phosphate + NADH + H+ (R10907, EC 1.1.1.363). Catalysed by glucose-6-phosphate 1-dehydrogenase: zwf.
Step 2: D-Glucono-1,5-lactone 6-phosphate => 6-Phospho-D-gluconate. D-Glucono-1,5-lactone 6-phosphate + H2O <=> 6-Phospho-D-gluconate (R02035, EC 3.1.1.31). Catalysed by 6-phosphogluconolactonase: pgl (LO772_25265).
Step 3: 6-Phospho-D-gluconate => D-Ribulose 5-phosphate. 6-Phospho-D-gluconate + NADP+ <=> D-Ribulose 5-phosphate + CO2 + NADPH + H+ (R01528, EC 1.1.1.44). Catalysed by 6-phosphogluconate dehydrogenase: gndA (LO772_00760), gnd (LO772_17900). Alternatively: 6-Phospho-D-gluconate + NAD+ <=> D-Ribulose 5-phosphate + CO2 + NADH + H+ (R10221, EC 1.1.1.343). Catalysed by 6-phosphogluconate dehydrogenase: gndA, gnd.
Step 4: D-Ribulose 5-phosphate <=> D-Xylulose 5-phosphate (R01529, EC 5.1.3.1). Catalysed by ribulose-phosphate 3-epimerase: rpe (LO772_05350), LO772_27185.
Step 5: From the product of step 3: D-Ribulose 5-phosphate <=> D-Ribose 5-phosphate. D-Ribose 5-phosphate <=> D-Ribulose 5-phosphate (R01056, EC 5.3.1.6). Catalysed by ribose 5-phosphate isomerase B: LO772_22990.
Step 6: D-Ribose 5-phosphate + D-Xylulose 5-phosphate <=> Sedoheptulose 7-phosphate + D-Glyceraldehyde 3-phosphate. Sedoheptulose 7-phosphate + D-Glyceraldehyde 3-phosphate <=> D-Ribose 5-phosphate + D-Xylulose 5-phosphate (R01641, EC 2.2.1.1). Catalysed by transketolase: LO772_04760, tkt (LO772_25240).
Step 7: Sedoheptulose 7-phosphate + D-Glyceraldehyde 3-phosphate <=> D-Erythrose 4-phosphate + D-Fructose 6-phosphate (R08575, EC 2.2.1.2). Catalysed by transaldolase: tal (LO772_25245).
Step 8: D-Erythrose 4-phosphate + D-Xylulose 5-phosphate <=> D-Fructose 6-phosphate + D-Glyceraldehyde 3-phosphate. D-Fructose 6-phosphate + D-Glyceraldehyde 3-phosphate <=> D-Erythrose 4-phosphate + D-Xylulose 5-phosphate (R01067, EC 2.2.1.1). Catalysed by transketolase: LO772_04760, tkt.
Step 9: D-Fructose 6-phosphate <=> alpha-D-Glucose 6-phosphate. alpha-D-Glucose 6-phosphate <=> D-Fructose 6-phosphate (R13199, EC 5.3.1.9). Catalysed by glucose-6-phosphate isomerase: pgi (LO772_03060).
Step 10: alpha-D-Glucose 6-phosphate <=> beta-D-Glucose 6-phosphate (R02739, EC 5.3.1.9). Catalysed by glucose-6-phosphate isomerase: pgi.

[Glycolysis (Embden-Meyerhof pathway), glucose => pyruvate (module M00001, complete in this genome)]
Step 1: alpha-D-Glucose => alpha-D-Glucose 6-phosphate. ATP + alpha-D-Glucose <=> ADP + alpha-D-Glucose 6-phosphate (R01786, EC 2.7.1.2). Catalysed by glucokinase: glk (LO772_17270); glucokinase: LO772_02615, LO772_03915, LO772_24320, LO772_30135. Alternatively: Polyphosphate + alpha-D-Glucose <=> Polyphosphate + alpha-D-Glucose 6-phosphate (R02189, EC 2.7.1.63). Catalysed by polyphosphate glucokinase: LO772_22800.
Step 2: alpha-D-Glucose 6-phosphate <=> D-Fructose 6-phosphate. Reaction R13199 (pgi), as in step 9 of module M00004.
Step 3: D-Fructose 6-phosphate => D-Fructose 1,6-bisphosphate. ATP + D-Fructose 6-phosphate <=> ADP + D-Fructose 1,6-bisphosphate (R00756, EC 2.7.1.11). Catalysed by ATP-dependent phosphofructokinase / diphosphate-dependent phosphofructokinase: LO772_24355.
Step 4: D-Fructose 1,6-bisphosphate <=> Glycerone phosphate + D-Glyceraldehyde 3-phosphate (R01068, EC 4.1.2.13). Catalysed by fructose-bisphosphate aldolase, class II: fbaA (LO772_16925).
Step 5: Glycerone phosphate <=> D-Glyceraldehyde 3-phosphate. D-Glyceraldehyde 3-phosphate <=> Glycerone phosphate (R01015, EC 5.3.1.1). Catalysed by triosephosphate isomerase (TIM): tpiA (LO772_25125).
Step 6: D-Glyceraldehyde 3-phosphate <=> 3-Phospho-D-glyceroyl phosphate. D-Glyceraldehyde 3-phosphate + Orthophosphate + NAD+ <=> 3-Phospho-D-glyceroyl phosphate + NADH + H+ (R01061, EC 1.2.1.12). Catalysed by glyceraldehyde 3-phosphate dehydrogenase (phosphorylating): gap (LO772_03025), gap (LO772_25115).
Step 7: 3-Phospho-D-glyceroyl phosphate <=> 3-Phospho-D-glycerate. ATP + 3-Phospho-D-glycerate <=> ADP + 3-Phospho-D-glyceroyl phosphate (R01512, EC 2.7.2.3). Catalysed by phosphoglycerate kinase: LO772_25120.
Step 8: 3-Phospho-D-glycerate <=> 2-Phospho-D-glycerate. 2-Phospho-D-glycerate <=> 3-Phospho-D-glycerate (R01518, EC 5.4.2.11). Catalysed by 2,3-bisphosphoglycerate-dependent phosphoglycerate mutase: LO772_15735.
Step 9: 2-Phospho-D-glycerate <=> Phosphoenolpyruvate. 2-Phospho-D-glycerate <=> Phosphoenolpyruvate + H2O (R00658, EC 4.2.1.11). Catalysed by enolase 1/2/3: eno (LO772_20620).
Step 10: Phosphoenolpyruvate => Pyruvate. ATP + Pyruvate <=> ADP + Phosphoenolpyruvate (R00200, EC 2.7.1.40). Catalysed by pyruvate kinase: pyk (LO772_24945).

[Citrate cycle (TCA cycle, Krebs cycle) (module M00009, complete in this genome)]
Step 1: Acetyl-CoA + Oxaloacetate <=> Citrate. Citrate + CoA <=> Acetyl-CoA + H2O + Oxaloacetate (R00351, EC 2.3.3.1, 2.3.3.5). Catalysed by citrate synthase: LO772_15160, LO772_25965; 2-methylcitrate synthase: LO772_33915.
Step 2: Citrate => Isocitrate. Citrate <=> cis-Aconitate + H2O (R01325, EC 4.2.1.3). Catalysed by aconitate hydratase A / 2-methylisocitrate dehydratase: acnA (LO772_09510), LO772_32340. Then: Isocitrate <=> cis-Aconitate + H2O (R01900, EC 4.2.1.3). Catalysed by aconitate hydratase A / 2-methylisocitrate dehydratase: acnA, LO772_32340. Alternatively: Citrate <=> Isocitrate (R01324, EC 4.2.1.3). Catalysed by aconitate hydratase A / 2-methylisocitrate dehydratase: acnA, LO772_32340.
Step 3: Isocitrate => 2-Oxoglutarate. Isocitrate + NADP+ <=> Oxalosuccinate + NADPH + H+ (R01899, EC 1.1.1.42). Catalysed by isocitrate dehydrogenase: LO772_28445. Then: Oxalosuccinate <=> 2-Oxoglutarate + CO2 (R00268, EC 1.1.1.42). Catalysed by isocitrate dehydrogenase: LO772_28445. Alternatively: Isocitrate + NADP+ <=> 2-Oxoglutarate + CO2 + NADPH + H+ (R00267, EC 1.1.1.42). Catalysed by isocitrate dehydrogenase: LO772_28445.
Step 4: 2-Oxoglutarate + Enzyme N6-(lipoyl)lysine => [Dihydrolipoyllysine-residue succinyltransferase] S-succinyldihydrolipoyllysine. 2-Oxoglutarate + Thiamin diphosphate <=> 3-Carboxy-1-hydroxypropyl-ThPP + CO2 (R00621, EC 1.2.4.2). Catalysed by multifunctional 2-oxoglutarate metabolism enzyme: LO772_22200. Then: 3-Carboxy-1-hydroxypropyl-ThPP + Enzyme N6-(lipoyl)lysine <=> [Dihydrolipoyllysine-residue succinyltransferase] S-succinyldihydrolipoyllysine + Thiamin diphosphate (R03316, EC 1.2.4.2). Catalysed by multifunctional 2-oxoglutarate metabolism enzyme: LO772_22200. Alternatively: 2-Oxoglutarate + Enzyme N6-(lipoyl)lysine <=> [Dihydrolipoyllysine-residue succinyltransferase] S-succinyldihydrolipoyllysine + CO2 (R01700, EC 1.2.4.2). Catalysed by multifunctional 2-oxoglutarate metabolism enzyme: LO772_22200.
Step 5: [Dihydrolipoyllysine-residue succinyltransferase] S-succinyldihydrolipoyllysine => Succinyl-CoA + Enzyme N6-(dihydrolipoyl)lysine. Succinyl-CoA + Enzyme N6-(dihydrolipoyl)lysine <=> CoA + [Dihydrolipoyllysine-residue succinyltransferase] S-succinyldihydrolipoyllysine (R02570, EC 2.3.1.61). Catalysed by multifunctional 2-oxoglutarate metabolism enzyme: LO772_22200.
Step 6: Enzyme N6-(dihydrolipoyl)lysine => Enzyme N6-(lipoyl)lysine. Enzyme N6-(dihydrolipoyl)lysine + NAD+ <=> Enzyme N6-(lipoyl)lysine + NADH + H+ (R07618, EC 1.8.1.4). Catalysed by dihydrolipoyl dehydrogenase: lpdA (LO772_24100), lpdA (LO772_28200).
- Alternative to steps 4-5: 2-Oxoglutarate <=> Succinyl-CoA. 2 Reduced ferredoxin + Succinyl-CoA + CO2 + 2 H+ <=> 2 Oxidized ferredoxin + 2-Oxoglutarate + CoA (R01197, EC 1.2.7.11, 1.2.7.3). Catalysed by 2-oxoglutarate/2-oxoacid ferredoxin oxidoreductase subunit alpha: LO772_14470; 2-oxoglutarate/2-oxoacid ferredoxin oxidoreductase subunit beta: LO772_14475.
Step 7: Succinyl-CoA <=> Succinate. ATP + Succinate + CoA <=> ADP + Orthophosphate + Succinyl-CoA (R00405, EC 6.2.1.5). Catalysed by succinyl-CoA synthetase alpha subunit: sucD (LO772_13690); succinyl-CoA synthetase beta subunit: sucC (LO772_13695).
Step 8: Succinate <=> Fumarate. Quinone + Succinate <=> Hydroquinone + Fumarate (R02164, EC 1.3.5.1). Catalysed by succinate dehydrogenase flavoprotein subunit: LO772_01770, sdhA (LO772_13325), LO772_21150; succinate dehydrogenase iron-sulfur subunit: LO772_01775, LO772_13330, LO772_21145; succinate dehydrogenase cytochrome b subunit: LO772_01765, sdhC (LO772_13315); succinate dehydrogenase membrane anchor subunit: LO772_13320.
Step 9: Fumarate <=> (S)-Malate. (S)-Malate <=> Fumarate + H2O (R01082, EC 4.2.1.2). Catalysed by fumarate hydratase, class I: LO772_20935; fumarate hydratase, class II: LO772_20900.
Step 10: (S)-Malate <=> Oxaloacetate. (S)-Malate + NAD+ <=> Oxaloacetate + NADH + H+ (R00342, EC 1.1.1.37). Catalysed by malate dehydrogenase: LO772_13610.

[Methylcitrate cycle (module M00982, complete in this genome)]
Step 1: Oxaloacetate + Propanoyl-CoA <=> 2-Methylcitrate. 2-Methylcitrate + CoA <=> Propanoyl-CoA + Oxaloacetate + H2O (R00931, EC 2.3.3.5). Catalysed by 2-methylcitrate synthase: LO772_33915.
Step 2: 2-Methylcitrate => 2-Methyl-trans-aconitate. Reaction R11263. No gene is listed for this step.
Step 3: 2-Methyl-trans-aconitate => (Z)-But-2-ene-1,2,3-tricarboxylate. Reaction R11264. No gene is listed for this step.
- Alternative to steps 2-3: 2-Methylcitrate => (Z)-But-2-ene-1,2,3-tricarboxylate. 2-Methylcitrate <=> (Z)-But-2-ene-1,2,3-tricarboxylate + H2O (R04424, EC 4.2.1.79). Catalysed by 2-methylcitrate dehydratase: LO772_33905.
Step 4: (Z)-But-2-ene-1,2,3-tricarboxylate <=> (2S,3R)-3-Hydroxybutane-1,2,3-tricarboxylate. (2S,3R)-3-Hydroxybutane-1,2,3-tricarboxylate <=> (Z)-But-2-ene-1,2,3-tricarboxylate + H2O (R04425, EC 4.2.1.99). Catalysed by aconitate hydratase A / 2-methylisocitrate dehydratase: acnA, LO772_32340.
Step 5: (2S,3R)-3-Hydroxybutane-1,2,3-tricarboxylate <=> Succinate. (2S,3R)-3-Hydroxybutane-1,2,3-tricarboxylate <=> Pyruvate + Succinate (R00409, EC 4.1.3.30). Catalysed by methylisocitrate lyase: prpB (LO772_07110), prpB (LO772_33910).
Step 6: Succinate <=> Fumarate. Reaction R02164 (LO772_01770, sdhA, LO772_21150, LO772_01775, LO772_13330, LO772_21145, LO772_01765, sdhC, LO772_13320), as in step 8 of module M00009.
Step 7: Fumarate <=> (S)-Malate. Reaction R01082 (LO772_20935, LO772_20900), as in step 9 of module M00009.
Step 8: (S)-Malate <=> Oxaloacetate. Reaction R00342 (LO772_13610), as in step 10 of module M00009.

[Entner-Doudoroff pathway, glucose-6P => glyceraldehyde-3P + pyruvate (module M00008, complete in this genome)]
Step 1: beta-D-Glucose 6-phosphate => D-Glucono-1,5-lactone 6-phosphate. Reaction R02736 (zwf), as in step 1 of module M00004.
Step 2: D-Glucono-1,5-lactone 6-phosphate => 6-Phospho-D-gluconate. Reaction R02035 (pgl), as in step 2 of module M00004.
Step 3: 6-Phospho-D-gluconate => 2-Dehydro-3-deoxy-6-phospho-D-gluconate. 6-Phospho-D-gluconate <=> 2-Dehydro-3-deoxy-6-phospho-D-gluconate + H2O (R02036, EC 4.2.1.12). Catalysed by phosphogluconate dehydratase: edd (LO772_17265).
Step 4: 2-Dehydro-3-deoxy-6-phospho-D-gluconate <=> D-Glyceraldehyde 3-phosphate + Pyruvate (R05605, EC 4.1.2.14). Catalysed by 2-dehydro-3-deoxyphosphogluconate aldolase / (4S)-4-hydroxy-2-oxoglutarate aldolase: eda (LO772_17275), LO772_20065.

[Glycine cleavage system (module M00621, complete in this genome)]
Step 1: Glycine + Lipoylprotein <=> [Protein]-S8-aminomethyldihydrolipoyllysine + CO2 (R03425, EC 1.4.4.2). Catalysed by glycine cleavage system P protein (glycine dehydrogenase): gcvP (LO772_28755).
Step 2: [Protein]-S8-aminomethyldihydrolipoyllysine + Tetrahydrofolate <=> Dihydrolipoylprotein + 5,10-Methylenetetrahydrofolate + Ammonia (R04125, EC 2.1.2.10). Catalysed by glycine cleavage system T protein (aminomethyltransferase): gcvT (LO772_11735).
Step 3: Dihydrolipoylprotein => Lipoylprotein. Dihydrolipoylprotein + NAD+ <=> Lipoylprotein + NADH + H+ (R03815, EC 1.8.1.4). Catalysed by dihydrolipoyl dehydrogenase: lpdA.
Step 4: From the substrate of step 2: Glycine + Tetrahydrofolate => Ammonia + 5,10-Methylenetetrahydrofolate. Glycine + Tetrahydrofolate + NAD+ <=> 5,10-Methylenetetrahydrofolate + Ammonia + CO2 + NADH + H+ (R01221, EC 1.4.1.27). Catalysed by glycine cleavage system P protein (glycine dehydrogenase): gcvP; dihydrolipoyl dehydrogenase: lpdA; glycine cleavage system T protein (aminomethyltransferase): gcvT; glycine cleavage system H protein: gcvH (LO772_02895), gcvH (LO772_11740), gcvH (LO772_28700).

[Serine biosynthesis, glycerate-3P => serine (module M00020, complete in this genome)]
Step 1: 3-Phospho-D-glycerate => 3-Phosphonooxypyruvate. 3-Phospho-D-glycerate + NAD+ <=> 3-Phosphonooxypyruvate + NADH + H+ (R01513, EC 1.1.1.95). Catalysed by D-3-phosphoglycerate dehydrogenase / 2-oxoglutarate reductase: serA (LO772_11545).
Step 2: 3-Phosphonooxypyruvate => O-Phospho-L-serine. O-Phospho-L-serine + 2-Oxoglutarate <=> 3-Phosphonooxypyruvate + L-Glutamate (R04173, EC 2.6.1.52). Catalysed by phosphoserine aminotransferase: serC (LO772_15175).
Step 3: O-Phospho-L-serine => L-Serine. O-Phospho-L-serine + H2O <=> L-Serine + Orthophosphate (R00582, EC 3.1.3.3). Catalysed by phosphoserine phosphatase: serB (LO772_25520).

[Propanoyl-CoA metabolism, propanoyl-CoA => succinyl-CoA (module M00741, complete in this genome)]
Step 1: Propanoyl-CoA => (S)-Methylmalonyl-CoA. ATP + Propanoyl-CoA + HCO3- <=> ADP + Orthophosphate + (S)-Methylmalonyl-CoA (R01859, EC 6.4.1.3). Catalysed by acetyl-CoA/propionyl-CoA/long-chain acyl-CoA carboxylase, biotin carboxylase, biotin carboxyl carrier protein: LO772_13130; acetyl-CoA/propionyl-CoA carboxylase carboxyl transferase subunit: LO772_11140; propionyl-CoA/long-chain acyl-CoA carboxylase carboxyl transferase subunit: LO772_13095.
Step 2: (S)-Methylmalonyl-CoA => (R)-Methylmalonyl-CoA. (R)-Methylmalonyl-CoA <=> (S)-Methylmalonyl-CoA (R02765, EC 5.1.99.1). Catalysed by methylmalonyl-CoA/ethylmalonyl-CoA epimerase: mce (LO772_11885).
Step 3: (R)-Methylmalonyl-CoA <=> Succinyl-CoA (R00833, EC 5.4.99.2). Catalysed by methylmalonyl-CoA mutase: scpA (LO772_13305), LO772_13310.

[Reductive pentose phosphate cycle (Calvin cycle) (module M00165, partly present)]
Step 1: CO2 + D-Ribulose 1,5-bisphosphate => 3-Phospho-D-glycerate. Reaction R00024. No gene is listed for this step.
Step 2: 3-Phospho-D-glycerate <=> 3-Phospho-D-glyceroyl phosphate. Reaction R01512 (LO772_25120), as in step 7 of module M00001.
Step 3: 3-Phospho-D-glyceroyl phosphate <=> D-Glyceraldehyde 3-phosphate. Reaction R01061 (gap), as in step 6 of module M00001.
Step 4: D-Glyceraldehyde 3-phosphate <=> Glycerone phosphate. Reaction R01015 (tpiA), as in step 5 of module M00001.
Step 5: D-Glyceraldehyde 3-phosphate + Glycerone phosphate <=> D-Fructose 1,6-bisphosphate. Reaction R01068 (fbaA), as in step 4 of module M00001.
Step 6: D-Fructose 1,6-bisphosphate => D-Fructose 6-phosphate. D-Fructose 1,6-bisphosphate + H2O <=> D-Fructose 6-phosphate + Orthophosphate (R00762, EC 3.1.3.11). Catalysed by fructose-1,6-bisphosphatase II: glpX (LO772_20960).
Step 7: D-Fructose 6-phosphate + D-Glyceraldehyde 3-phosphate <=> D-Erythrose 4-phosphate + D-Xylulose 5-phosphate. Reaction R01067 (LO772_04760, tkt), as in step 8 of module M00004.
Step 8: D-Erythrose 4-phosphate + Glycerone phosphate => Sedoheptulose 1,7-bisphosphate. Sedoheptulose 1,7-bisphosphate <=> Glycerone phosphate + D-Erythrose 4-phosphate (R01829, EC 4.1.2.13). Catalysed by fructose-bisphosphate aldolase, class II: fbaA.
Step 9: From the product of step 7: D-Erythrose 4-phosphate + D-Fructose 6-phosphate <=> Sedoheptulose 7-phosphate + D-Glyceraldehyde 3-phosphate. Reaction R08575 (tal), as in step 7 of module M00004.
Step 10: From the product of step 8: Sedoheptulose 1,7-bisphosphate => Sedoheptulose 7-phosphate. Reaction R01845. No gene is listed for this step.
Step 11: Sedoheptulose 7-phosphate + D-Glyceraldehyde 3-phosphate <=> D-Ribose 5-phosphate + D-Xylulose 5-phosphate. Reaction R01641 (LO772_04760, tkt), as in step 6 of module M00004.
Step 12: D-Ribose 5-phosphate <=> D-Ribulose 5-phosphate. Reaction R01056 (LO772_22990), as in step 5 of module M00004.
Step 13: From the product of step 11: D-Xylulose 5-phosphate <=> D-Ribulose 5-phosphate. Reaction R01529 (rpe, LO772_27185), as in step 4 of module M00004.
Step 14: D-Ribulose 5-phosphate => D-Ribulose 1,5-bisphosphate. Reaction R01523. No gene is listed for this step.

[Reductive citrate cycle (Arnon-Buchanan cycle) (module M00173, partly present)]
Step 1: Acetyl-CoA <=> Pyruvate. 2 Reduced ferredoxin + Acetyl-CoA + CO2 + 2 H+ <=> 2 Oxidized ferredoxin + Pyruvate + CoA (R01196, EC 1.2.7.11). Catalysed by 2-oxoglutarate/2-oxoacid ferredoxin oxidoreductase subunit alpha: LO772_14470; 2-oxoglutarate/2-oxoacid ferredoxin oxidoreductase subunit beta: LO772_14475.
Step 2: Pyruvate => Phosphoenolpyruvate. ATP + Pyruvate + Orthophosphate <=> AMP + Phosphoenolpyruvate + Diphosphate (R00206, EC 2.7.9.1). Catalysed by pyruvate, orthophosphate dikinase: ppdK (LO772_23595).
Step 3: Phosphoenolpyruvate => Oxaloacetate. Reaction R00345. No gene is listed for this step.
- Alternative to steps 2-3: Pyruvate => Oxaloacetate. ATP + Pyruvate + HCO3- <=> ADP + Orthophosphate + Oxaloacetate (R00344, EC 6.4.1.1). Catalysed by pyruvate carboxylase: LO772_08750.
Step 4: Oxaloacetate <=> (S)-Malate. Reaction R00342 (LO772_13610), as in step 10 of module M00009.
Step 5: (S)-Malate <=> Fumarate. Reaction R01082 (LO772_20935, LO772_20900), as in step 9 of module M00009.
Step 6: Fumarate <=> Succinate. Reaction R02164 (LO772_01770, sdhA, LO772_21150, LO772_01775, LO772_13330, LO772_21145, LO772_01765, sdhC, LO772_13320), as in step 8 of module M00009.
Step 7: Succinate <=> Succinyl-CoA. Reaction R00405 (sucD, sucC), as in step 7 of module M00009.
Step 8: Succinyl-CoA <=> 2-Oxoglutarate. Reaction R01197 (LO772_14470, LO772_14475), as in the alternative to steps 4-5 of module M00009.
Step 9: 2-Oxoglutarate <=> Isocitrate. Reaction R00267 (LO772_28445), as in step 3 of module M00009.
Step 10: Isocitrate => cis-Aconitate. Reaction R01900 (acnA, LO772_32340), as in step 2 of module M00009.
Step 11: cis-Aconitate => Citrate. Reaction R01325 (acnA, LO772_32340), as in step 2 of module M00009.
Step 12: Citrate => (3S)-Citryl-CoA. Reaction R01322. No gene is listed for this step.
Step 13: (3S)-Citryl-CoA => Oxaloacetate + Acetyl-CoA. Reaction R00354. No gene is listed for this step.

[Further reactions]
- Acetyl-CoA => Malonyl-CoA. ATP + Acetyl-CoA + HCO3- <=> ADP + Orthophosphate + Malonyl-CoA (R00742, EC 6.4.1.2). Catalysed by acetyl-CoA carboxylase, biotin carboxylase subunit: LO772_28910; acetyl-CoA/propionyl-CoA/long-chain acyl-CoA carboxylase, biotin carboxylase, biotin carboxyl carrier protein: LO772_13130; acetyl-CoA/propionyl-CoA carboxylase carboxyl transferase subunit: LO772_11140.
- 2-Methylfumaryl-CoA <=> 3-Methylfumaryl-CoA (R09283, EC 5.4.1.3). Catalysed by 2-methylfumaryl-CoA isomerase: LO772_33375, LO772_34925.
- 3-Methylfumaryl-CoA => (3S)-Citramalyl-CoA. 3-Methylfumaryl-CoA + H2O <=> (3S)-Citramalyl-CoA (R09282, EC 4.2.1.153). Catalysed by 3-methylfumaryl-CoA hydratase: LO772_34930.
- Acetoacetyl-CoA <=> Acetyl-CoA. 2 Acetyl-CoA <=> CoA + Acetoacetyl-CoA (R00238, EC 2.3.1.9). Catalysed by acetyl-CoA C-acetyltransferase: LO772_02215, LO772_06225, LO772_11880, LO772_12395, LO772_18495, LO772_20420, LO772_20670, LO772_27835, LO772_31195, LO772_31220, LO772_31330, LO772_32310, LO772_33385, LO772_35110.
- (2S)-Ethylmalonyl-CoA <=> (2R)-Ethylmalonyl-CoA (R09979, EC 5.1.99.1). Catalysed by methylmalonyl-CoA/ethylmalonyl-CoA epimerase: mce.
- (2R)-Ethylmalonyl-CoA <=> (2S)-Methylsuccinyl-CoA (R09292, EC 5.4.99.63). Catalysed by ethylmalonyl-CoA mutase: LO772_12030.
- Hydrogen peroxide => Oxygen. 2 Hydrogen peroxide <=> Oxygen + 2 H2O (R00009, EC 1.11.1.6). Catalysed by catalase: LO772_12730, LO772_15635.
- Glycine => L-Serine. 5,10-Methylenetetrahydrofolate + Glycine + H2O <=> Tetrahydrofolate + L-Serine (R00945, EC 2.1.2.1). Catalysed by glycine hydroxymethyltransferase: LO772_11745, LO772_12120.
- (S)-Malate <=> Pyruvate. (S)-Malate + NAD+ <=> Pyruvate + CO2 + NADH + H+ (R00214, EC 1.1.1.38). Catalysed by malate dehydrogenase (oxaloacetate-decarboxylating): LO772_12480, LO772_21955.
- 5,10-Methylenetetrahydromethanopterin => 5-Methyl-5,6,7,8-tetrahydromethanopterin. 5,10-Methylenetetrahydromethanopterin + Reduced coenzyme F420 <=> 5-Methyl-5,6,7,8-tetrahydromethanopterin + Coenzyme F420 (R04464, EC 1.5.98.2). Catalysed by 5,10-methylenetetrahydromethanopterin reductase: LO772_01055.
- Acetate <=> Acetyl phosphate. ATP + Acetate <=> ADP + Acetyl phosphate (R00315, EC 2.7.2.1). Catalysed by acetate kinase: LO772_03455.
- Acetate => Acetyl-CoA. ATP + Acetate + CoA <=> AMP + Diphosphate + Acetyl-CoA (R00235, EC 6.2.1.1). Catalysed by acetyl-CoA synthetase: acs (LO772_19220).
- 10-Formyltetrahydrofolate => 5,10-Methenyltetrahydrofolate. 5,10-Methenyltetrahydrofolate + H2O <=> 10-Formyltetrahydrofolate + H+ (R01655, EC 3.5.4.9). Catalysed by methylenetetrahydrofolate dehydrogenase (NADP+) / methenyltetrahydrofolate cyclohydrolase: LO772_13645.
- 5,10-Methenyltetrahydrofolate => 5,10-Methylenetetrahydrofolate. 5,10-Methylenetetrahydrofolate + NADP+ <=> 5,10-Methenyltetrahydrofolate + NADPH (R01220, EC 1.5.1.5). Catalysed by methylenetetrahydrofolate dehydrogenase (NADP+) / methenyltetrahydrofolate cyclohydrolase: LO772_13645.
- 5,10-Methylenetetrahydrofolate => 5-Methyltetrahydrofolate. 5-Methyltetrahydrofolate + NAD+ <=> 5,10-Methylenetetrahydrofolate + NADH + H+ (R07168, EC 1.5.1.54). Catalysed by methylenetetrahydrofolate reductase (NADH): metF (LO772_24440).
- 3-Oxopropanoate => Acetyl-CoA. 3-Oxopropanoate + CoA + NAD+ <=> Acetyl-CoA + CO2 + NADH + H+ (R00705, EC 1.2.1.18, 1.2.1.27). Catalysed by malonate-semialdehyde dehydrogenase (acetylating) / methylmalonate-semialdehyde dehydrogenase: LO772_23675, LO772_33935.
- 3-Oxopropanoate => Acetyl-CoA. 3-Oxopropanoate + CoA + NADP+ <=> Acetyl-CoA + CO2 + NADPH + H+ (R00706, EC 1.2.1.18). Catalysed by malonate-semialdehyde dehydrogenase (acetylating) / methylmalonate-semialdehyde dehydrogenase: LO772_23675, LO772_33935.
- 2-Dehydro-3-deoxy-D-gluconate => 2-Dehydro-3-deoxy-6-phospho-D-gluconate. ATP + 2-Dehydro-3-deoxy-D-gluconate <=> ADP + 2-Dehydro-3-deoxy-6-phospho-D-gluconate (R01541, EC 2.7.1.45). Catalysed by 2-dehydro-3-deoxygluconokinase: LO772_20060.
- Glycerone => Glycerone phosphate. ATP + Glycerone <=> ADP + Glycerone phosphate (R01011, EC 2.7.1.29). Catalysed by triose/dihydroxyacetone kinase / FAD-AMP lyase (cyclizing): dhaL (LO772_07750).
- O-Acetyl-L-serine + Hydrogen sulfide => L-Cysteine. O-Acetyl-L-serine + Hydrogen sulfide <=> L-Cysteine + Acetate (R00897, EC 2.5.1.47). Catalysed by cysteine synthase: LO772_09575.
- D-Ribose 5-phosphate <=> 5-Phospho-alpha-D-ribose 1-diphosphate. ATP + D-Ribose 5-phosphate <=> AMP + 5-Phospho-alpha-D-ribose 1-diphosphate (R01049, EC 2.7.6.1). Catalysed by ribose-phosphate pyrophosphokinase: LO772_13500.
- L-Glutamate => L-threo-3-Methylaspartate. L-threo-3-Methylaspartate <=> L-Glutamate (R00262, EC 5.4.99.1). Catalysed by methylaspartate mutase sigma subunit: LO772_27850; methylaspartate mutase epsilon subunit: LO772_27855.
- Pyruvate => Acetyl-CoA. Pyruvate + CoA + NAD+ <=> Acetyl-CoA + CO2 + NADH + H+ (R00209, EC 1.2.1.104). Catalysed by pyruvate dehydrogenase E1 component: aceE (LO772_11050); dihydrolipoyl dehydrogenase: lpdA; pyruvate dehydrogenase E2 component (dihydrolipoyllysine-residue acetyltransferase): sucB (LO772_24095).
- Crotonoyl-CoA => Butanoyl-CoA. Butanoyl-CoA + NADP+ <=> Crotonoyl-CoA + NADPH + H+ (R09738, EC 1.3.1.86). Catalysed by crotonyl-CoA reductase: ccrA (LO772_11890).
- (S)-3-Hydroxybutanoyl-CoA <=> Acetoacetyl-CoA. (S)-3-Hydroxybutanoyl-CoA + NADP+ <=> Acetoacetyl-CoA + NADPH + H+ (R01976, EC 1.1.1.157). Catalysed by 3-hydroxybutyryl-CoA dehydrogenase: LO772_05135, LO772_11940, LO772_12040.
- 2-Oxoglutarate => Succinyl-CoA. 2-Oxoglutarate + CoA + NAD+ <=> Succinyl-CoA + CO2 + NADH + H+ (R08549, EC 1.2.1.105). Catalysed by dihydrolipoyl dehydrogenase: lpdA; multifunctional 2-oxoglutarate metabolism enzyme: LO772_22200.
- alpha-D-Glucose 6-phosphate <=> beta-D-Fructose 6-phosphate (R02740, EC 5.3.1.9). Catalysed by glucose-6-phosphate isomerase: pgi.
- L-Serine => Ammonia + Pyruvate. L-Serine <=> Pyruvate + Ammonia (R00220, EC 4.3.1.19). Catalysed by threonine dehydratase: LO772_05780, ilvA (LO772_20800), LO772_34370.
- Ammonia => Carbamoyl phosphate. ATP + Ammonia + HCO3- <=> ADP + Carbamoyl phosphate + H2O (R00150, EC 2.7.2.2). Catalysed by carbamate kinase: arcC (LO772_02175).
- D-Gluconic acid => 6-Phospho-D-gluconate. ATP + D-Gluconic acid <=> ADP + 6-Phospho-D-gluconate (R01737, EC 2.7.1.12). Catalysed by gluconokinase: LO772_06415.
- Formaldehyde => Formate. S-(Hydroxymethyl)glutathione + NAD+ <=> S-Formylglutathione + NADH + H+ (R06983, EC 1.1.1.284). Catalysed by S-(hydroxymethyl)glutathione dehydrogenase / alcohol dehydrogenase: LO772_02250, LO772_10565, LO772_25345.

[Modules complete in this genome]
- Serine biosynthesis, glycerate-3P => serine (M00020)
- Citrate cycle, first carbon oxidation, oxaloacetate => 2-oxoglutarate (M00010)
- Citrate cycle, second carbon oxidation, 2-oxoglutarate => oxaloacetate (M00011)
- Glycolysis, core module involving three-carbon compounds (M00002)
- Pentose phosphate pathway (Pentose phosphate cycle) (M00004)
- PRPP biosynthesis, ribose-5P => PRPP (M00005)
- Pentose phosphate pathway, oxidative phase, glucose-6P => ribulose-5P (M00006)
- Glycolysis (Embden-Meyerhof pathway), glucose => pyruvate (M00001)
- Pentose phosphate pathway, non-oxidative phase, fructose-6P => ribose-5P (M00007)
- Entner-Doudoroff pathway, glucose-6P => glyceraldehyde-3P + pyruvate (M00008)
- Citrate cycle (TCA cycle, Krebs cycle) (M00009)
- Propanoyl-CoA metabolism, propanoyl-CoA => succinyl-CoA (M00741)
- Glycine cleavage system (M00621)
- Pyruvate oxidation, pyruvate => acetyl-CoA (M00307)
- Methylcitrate cycle (M00982)
